AGORA2 Bacteroides vulgatus CL09T03C04: genome-scale metabolic model of Bacteroides vulgatus CL09T03C04 (version 2.01)
AGORA2 reconstructs the metabolism of human-associated microbes: drafts from KBase/ModelSEED refined with the DEMETER pipeline (Heinken et al. 2023, PMID 36658342).

The model has 2526 reactions, 2364 metabolites and 1088 genes. Metabolites by compartment: cytosol 1432, extracellular space 466, periplasm 466.

Subsystems (reactions, genes):
- Transport, periplasmatic: 581, 0
- Exchange/demand reaction: 475, 109
- Drug metabolism: 183, 4
- Glycerophospholipid metabolism: 119, 42
- Fatty acid synthesis: 110, 22
- Nucleotide interconversion: 61, 56
- Xenobiotics metabolism: 42, 29
- Cell wall biosynthesis: 34, 29
- Arginine and proline metabolism: 32, 51
- Glycolysis/gluconeogenesis: 30, 54
- Lipopolysaccharide biosynthesis: 30, 16
- Folate metabolism: 29, 44
- Valine, leucine, and isoleucine metabolism: 26, 21
- Pentose phosphate pathway: 25, 45
- Ubiquinone and other terpenoid-quinone biosynthesis: 24, 10
- Vitamin B12 metabolism: 24, 15
- Starch and sucrose metabolism: 24, 37
- Pentose and glucuronate interconversions: 23, 52
- Pyrimidine synthesis: 23, 38
- Fructose and mannose metabolism: 22, 48
- Glycine, serine, alanine, and threonine metabolism: 22, 36
- Pyruvate metabolism: 21, 32
- Peptide metabolism: 19, 7
- Aminosugar metabolism: 19, 46
- Methionine and cysteine metabolism: 19, 26
- Histidine metabolism: 18, 27
- Phenylalanine metabolism: 18, 25
- Citric acid cycle: 17, 21
- NAD metabolism: 17, 29
- O-glycan degradation: 16, 2
- Vitamin B6 metabolism: 15, 13
- Fatty acid oxidation: 15, 15
- Terpenoid backbone biosynthesis: 15, 18
- Pyrimidine catabolism: 14, 19
- Purine catabolism: 14, 21
- Miscellaneous: 14, 29
- Tryptophan metabolism: 13, 12
- Reactions with no subsystem: 13, 5
- Lysine metabolism: 12, 16
- CoA synthesis: 12, 20
- Alanine and aspartate metabolism: 12, 24
- Propanoate metabolism: 12, 30
- Purine synthesis: 12, 22
- Vitamin B2 metabolism: 11, 19
- Glutamate metabolism: 11, 31
- Glyoxylate and dicarboxylate metabolism: 10, 15
- Plant polysaccharide degradation: 10, 16
- Flavonoid, isoflavonoid, and polyphenol metabolism: 10, 11
- Inositol phosphate metabolism: 10, 9
- Beta-alanine metabolism: 9, 21
- Sulfur metabolism: 9, 19
- Urea cycle: 9, 21
- Thiamine metabolism: 9, 13
- Tyrosine metabolism: 8, 37
- N-glycan degradation: 8, 51
- Galactose metabolism: 8, 48
- Sphingolipid metabolism: 7, 44
- Biotin metabolism: 7, 12
- Nucleotide sugar metabolism: 6, 12
- Aminobenzoate degradation: 5, 11
- Cholesterol metabolism: 5, 4
- Bile acid metabolism: 5, 0
- Nucleotide salvage pathway: 4, 5
- Glutathione metabolism: 4, 9
- Benzoate degradation: 4, 4
- Vitamin A metabolism: 4, 6
- Unassigned: 4, 8
- Cyanoamino acid metabolism: 3, 4
- Methane metabolism: 3, 4
- Tropane, piperidine and pyridine alkaloid biosynthesis: 3, 3
- Nicotine degradation: 3, 3
- Others: 3, 4
- Steroid metabolism: 3, 5
- Geraniol degradation: 3, 6
- Xylene degradation: 3, 2
- Ascorbate and aldarate metabolism: 2, 7
- Zeatin biosynthesis: 2, 2
- Atrazine degradation: 2, 2
- Butanoate metabolism: 2, 3
- Vitamin C metabolism: 2, 1
- Squalene and cholesterol synthesis: 2, 5
- Bile acid synthesis: 2, 6
- Taurine and hypotaurine metabolism: 2, 3
- Histone phosphorylation: 2, 4
- Limonene and pinene degradation: 2, 2
- Oxidative phosphorylation: 2, 0
- Isoquinoline alkaloid biosynthesis: 2, 3
- ROS detoxification: 2, 6
- D-Arginine and D-ornithine metabolism: 2, 1
- Phosphonate and phosphinate metabolism: 1, 1
- Ether lipid metabolism: 1, 1
- Stilbene, coumarine and lignin synthesis: 1, 2
- Transport, extracellular: 1, 0
- C5-branched dibasic acid metabolism: 1, 2
- Caffeine metabolism: 1, 1
- Toluene degradation: 1, 1
- Heparan sulfate degradation: 1, 10
- tRNA Charging: 1, 1
- Tetrahydrobiopterin metabolism: 1, 1
- Nitrogen metabolism: 1, 2
- Glycosphingolipid metabolism: 1, 39
- Arachidonic acid metabolism: 1, 1
- Primary amine metabolism: 1, 2
- Chloroalkane and chloroalkene degradation: 1, 1
- Naphthalene degradation: 1, 1
- Oxalate metabolism: 1, 1
- Aminophosphonate metabolism: 1, 2
- Porphyrin and chlorophyll metabolism: 1, 8
- Carbon fixation in photosynthetic organisms: 1, 1
- CoA catabolism: 1, 1